Lactobacillus casei strain GCRL 163 (Tjmoutinho/Lactobacillus): Pyruvate metabolism
Organism: Lacticaseibacillus casei
11 reactions and 21 genes.
The model file names no subsystems; reactions are grouped by the subsystem or pathway that their identifiers have in BiGG, VMH, KEGG or MetaCyc, so a group may be only a fragment of its pathway.

1. (R)-Lactate:ferricytochrome-c 2-oxidoreductase (rxn00146_c), EC 1.1.2.4
   2 Cytochrome c3+ + D-Lactate <-> Pyruvate + 2 H+ + 2 Cytochrome c2+  (cytosol)
   Genes: 1582__SBML_DOTXSBML_DOT__peg_._1077 or 1582__SBML_DOTXSBML_DOT__peg_._2545 or 1582__SBML_DOTXSBML_DOT__peg_._8

2. Pyruvate:oxygen 2-oxidoreductase (phosphorylating) (rxn00152_c), EC 1.2.3.3
   O2 + Phosphate + Pyruvate + H+ -> CO2 + H2O2 + Acetylphosphate  (cytosol)
   Genes: 1582__SBML_DOTXSBML_DOT__peg_._2310 or 1582__SBML_DOTXSBML_DOT__peg_._477

3. (R)-Lactate:NAD+ oxidoreductase (rxn00500_c), EC 1.1.1.28
   NAD + D-Lactate <-> NADH + Pyruvate + H+  (cytosol)
   Genes: (1582__SBML_DOTXSBML_DOT__peg_._1077 or 1582__SBML_DOTXSBML_DOT__peg_._2545 or 1582__SBML_DOTXSBML_DOT__peg_._8) or (1582__SBML_DOTXSBML_DOT__peg_._1077 or 1582__SBML_DOTXSBML_DOT__peg_._2545 or 1582__SBML_DOTXSBML_DOT__peg_._8)

4. (S)-Lactate:ferricytochrome-c 2-oxidoreductase (rxn00145_c), EC 1.1.2.3
   2 Cytochrome c3+ + L-Lactate <-> Pyruvate + 2 H+ + 2 Cytochrome c2+  (cytosol)
   Genes: 1582__SBML_DOTXSBML_DOT__peg_._1456 or 1582__SBML_DOTXSBML_DOT__peg_._1515 or 1582__SBML_DOTXSBML_DOT__peg_._1708 or 1582__SBML_DOTXSBML_DOT__peg_._735

5. ATP:pyruvate,phosphate phosphotransferase (rxn00151_c), EC 2.7.9.1
   ATP + Phosphate + Pyruvate <-> PPi + AMP + Phosphoenolpyruvate + 2 H+  (cytosol)
   Genes: 1582__SBML_DOTXSBML_DOT__peg_._1913

6. Acetyl-CoA:formate C-acetyltransferase (rxn00157_c), EC 2.3.1.54
   Acetyl-CoA + Formate <-> CoA + Pyruvate  (cytosol)
   Genes: 1582__SBML_DOTXSBML_DOT__peg_._829 or 1582__SBML_DOTXSBML_DOT__peg_._831

7. oxaloacetate carboxy-lyase (pyruvate-forming) (rxn00162_c), EC 1.1.1.38, 1.1.1.40, 4.1.1.112
   Oxaloacetate + H+ -> CO2 + Pyruvate  (cytosol)
   Genes: 1582__SBML_DOTXSBML_DOT__peg_._510 or 1582__SBML_DOTXSBML_DOT__peg_._502 or 1582__SBML_DOTXSBML_DOT__peg_._503 or 1582__SBML_DOTXSBML_DOT__peg_._1780

8. (S)-lactaldehyde:NAD+ oxidoreductase (rxn01053_c), EC 1.2.1.-, 1.2.1.21, 1.2.1.22
   H2O + NAD + L-Lactaldehyde <-> NADH + 2 H+ + L-Lactate  (cytosol)
   Genes: 1582__SBML_DOTXSBML_DOT__peg_._2993

9. (S)-lactate acetaldehyde-lyase (formate-forming) (rxn00542_c), EC 4.1.2.36
   L-Lactate <-> Formate + Acetaldehyde  (cytosol)
   Genes: 1582__SBML_DOTXSBML_DOT__peg_._1055 or 1582__SBML_DOTXSBML_DOT__peg_._170

10. (S)-malate:NAD+ oxidoreductase (decarboxylating) (rxn00159_c), EC 1.1.1.38, 1.1.1.39
   NAD + L-Malate -> NADH + CO2 + Pyruvate  (cytosol)
   Genes: 1582__SBML_DOTXSBML_DOT__peg_._2677

11. (S)-Malate:NADP+ oxidoreductase(oxaloacetate-decarboxylating) (rxn00161_c), EC 1.1.1.40
   NADP + L-Malate -> NADPH + CO2 + Pyruvate  (cytosol)
   Genes: 1582__SBML_DOTXSBML_DOT__peg_._100

Genes: 1582__SBML_DOTXSBML_DOT__peg_._2310, 1582__SBML_DOTXSBML_DOT__peg_._477, 1582__SBML_DOTXSBML_DOT__peg_._1077, 1582__SBML_DOTXSBML_DOT__peg_._2545, 1582__SBML_DOTXSBML_DOT__peg_._8, 1582__SBML_DOTXSBML_DOT__peg_._510, 1582__SBML_DOTXSBML_DOT__peg_._502, 1582__SBML_DOTXSBML_DOT__peg_._503, 1582__SBML_DOTXSBML_DOT__peg_._1780, 1582__SBML_DOTXSBML_DOT__peg_._1456, 1582__SBML_DOTXSBML_DOT__peg_._1515, 1582__SBML_DOTXSBML_DOT__peg_._1708, 1582__SBML_DOTXSBML_DOT__peg_._735, 1582__SBML_DOTXSBML_DOT__peg_._2993, 1582__SBML_DOTXSBML_DOT__peg_._1913, 1582__SBML_DOTXSBML_DOT__peg_._2677, 1582__SBML_DOTXSBML_DOT__peg_._100, 1582__SBML_DOTXSBML_DOT__peg_._1055, 1582__SBML_DOTXSBML_DOT__peg_._170, 1582__SBML_DOTXSBML_DOT__peg_._829, 1582__SBML_DOTXSBML_DOT__peg_._831